MegaModel for ASV00144 from 3 GCFs (ModelSEED/ProjectNotebooks): Reactions with no subsystem
Organism: an organism or community that the file does not name
7 reactions and 10 genes.

reaction | equation | compartment | EC | gene rule | PMID
O-Acetyl-L-homoserine acetate-lyase | Reduced thioredoxin + thiosulfate(2-) + O-Acetyl-L-homoserine <=> Sulfite + Oxidized thioredoxin + Acetate + H+ + L-homocysteine | cytosol | 2.5.1.49 | HMPREF9323_RS04325 | -
amidase | Acrylamide + H2O => acrylate + Ammonium | cytosol | 3.5.1.4 | HMPREF9323_RS07700 | -
4-carboxymuconolactone decarboxylase | 2-Carboxy-2,5-dihydro-5-oxofuran-2-acetate + H+ => 5-Oxo-4,5-dihydrofuran-2-acetate + CO2 | cytosol | 4.1.1.44 | HMPREF9323_RS06845 or HMPREF9323_RS06590 | -
(2R,3S)-3-methylmalate:NAD+ oxidoreductase | D-erythro-3-Methylmalate + NAD+ => 2-Oxobutanoate + CO2 + NADH | cytosol | - | 768727.3.1022.peg | -
2-oxoglutarate synthase (rev) | CO2 + Reduced ferredoxin + Succinyl-CoA <=> 2-Oxoglutarate + CoA + Oxidized ferredoxin + H+ | cytosol | 1.2.7.3 | 768727.3.1257_15.peg | -
Stearoyl-glycerol-3-phosphate O-acyltransferase | Glycerol 3-phosphate + Stearoyl-CoA (n-C18:0CoA) => 1-octadecanoyl-sn-glycerol 3-phosphate + CoA | cytosol | - | HMPREF9323_RS01660 and HMPREF9323_RS01005 | -
Formamidopyrimidine Nucleoside Triphosphate 7, 8-8, 9-Dihydrolase | Formamidopyrimidine nucleoside triphosphate + H2O => 2,5-Diaminopyrimidine nucleoside triphosphate + Formate + H+ | cytosol | 3.5.4.16 | HMPREF9323_RS08795 or HMPREF9323_RS09740 | -